Gut microbiome atlas model msp_0190: Riboflavin metabolism
Organism: Bacteroides sp. CAG:530 (metagenomic species pangenome msp_0190)
10 reactions.
The model file names no subsystems; reactions are grouped by the subsystem or pathway that their identifiers have in BiGG, VMH, KEGG or MetaCyc, so a group may be only a fragment of its pathway.

1. GTP 7,8-8,9-dihydrolase (pyrophosphate-forming) (rxn00300), EC 3.5.4.25
   3 H2O + GTP -> PPi + Formate + H+ + 2,5-Diamino-6-(5'-phosphoribosylamino)-4-pyrimidineone  (cytosol)

2. 2,5-Diamino-6-hydroxy-4-(5-phosphoribosylamino)-pyrimidine (rxn02475), EC 3.5.4.26
   H2O + H+ + 2,5-Diamino-6-(5'-phosphoribosylamino)-4-pyrimidineone -> NH3 + 5-Amino-6--5-phosphoribosylaminouracil  (cytosol)

3. 5-amino-6-(5-phosphoribitylamino)uracil:NADP+ 1'-oxidoreductase (rxn02474), EC 1.1.1.193
   NADPH + H+ + 5-Amino-6--5-phosphoribosylaminouracil -> NADP + 5-Amino-6--5-phosphoribitylaminouracil  (cytosol)

4. pyrimidine phosphatase (rxn05039), EC 3.1.3.-
   H2O + 5-Amino-6--5-phosphoribitylaminouracil -> Phosphate + H+ + 4--1-D-Ribitylamino-5-aminouracil  (cytosol)

5. 6,7-Dimethyl-8-(1-D-ribityl)lumazine:6,7-dimethyl-8-(1-D-ribityl) (rxn03080), EC 2.5.1.9
   4--1-D-Ribitylamino-5-aminouracil + 3-4-dihydroxy-2-butanone4-phosphate <-> 2 H2O + Phosphate + H+ + 6-7-Dimethyl-8--1-D-ribityllumazine  (cytosol)

6. 6,7-Dimethyl-8-(1-D-ribityl)lumazine:6,7-dimethyl-8-(1-D-ribityl) (rxn00048), EC 2.5.1.9
   2 6-7-Dimethyl-8--1-D-ribityllumazine -> Riboflavin + 4--1-D-Ribitylamino-5-aminouracil  (cytosol)

7. ATP:riboflavin 5'-phosphotransferase (rxn00392), EC 2.7.1.26
   ATP + Riboflavin -> ADP + FMN  (cytosol)

8. FAD nucleotidohydrolase (rxn00121), EC 3.6.1.9, 3.6.1.18
   AMP + FMN -> H2O + FAD  (cytosol)

9. ATP:FMN adenylyltransferase (rxn00122), EC 2.7.7.2
   ATP + FMN -> PPi + FAD  (cytosol)

10. 3,4-Dihydroxy-2-butanone 4-phosphate synthase (rxn05040), EC 4.1.99.12
   D-Ribulose5-phosphate -> Formate + H+ + 3-4-dihydroxy-2-butanone4-phosphate  (cytosol)